Glycerophospholipid metabolism in Corynebacterium pseudotuberculosis (strain FRC41)
Subsystem of Path2Models BMID000000140780, a genome-scale metabolic model of Corynebacterium pseudotuberculosis (strain FRC41). It holds 13 reactions and 16 genes.
The model assigns no subsystems; reactions are grouped by the KEGG pathway of their KEGG reaction, so a group may be only a fragment of its pathway. Arrows are two-way because the pipeline did not curate directions.

- H2O + sn-glycero-3-phosphoethanolamine zwitterion ⇌ H(+) + ethanolamine + sn-glycerol 3-phosphate(2-) in the intracellular. sn-Glycero-3-phosphoethanolamine glycerophosphohydrolase (EC 3.1.4.2, 3.1.4.46), encoded by cpfrc_01968 or cpfrc_01992. KEGG R01470.
- H(+) + NADH(2-) + glycerone phosphate ⇌ sn-glycerol 3-phosphate(2-) + NAD(+) in the intracellular. sn-Glycerol-3-phosphate:NAD+ 2-oxidoreductase (EC 1.1.1.261, 1.1.1.8, 1.1.1.94), encoded by cpfrc_00914. KEGG R00842.
- H(+) + NADPH + glycerone phosphate ⇌ NADP(+) + sn-glycerol 3-phosphate(2-) in the intracellular. sn-Glycerol-3-phosphate:NADP+ 2-oxidoreductase (EC 1.1.1.261, 1.1.1.94), encoded by cpfrc_00914 or MetaCyc_GH5Y_942_MONOMER. KEGG R00844.
- H(+) + sn-glycerol 3-phosphate(2-) + FAD ⇌ H(+) + FADH2 + glycerone phosphate in the intracellular. sn-Glycerol-3-phosphate:(acceptor) 2-oxidoreductase (EC 1.1.5.3, 1.1.99.5), encoded by cpfrc_01868. KEGG R00848.
- H2O + L-alpha-glycerophosphocholine ⇌ H(+) + sn-glycerol 3-phosphate(2-) + choline in the intracellular. sn-Glycero-3-phosphocholine glycerophosphohydrolase (EC 3.1.4.2, 3.1.4.46), encoded by cpfrc_01968 or cpfrc_01992. KEGG R01030.
- H(+) + a 1,2-diacylglycerol-3-phosphate + choline ⇌ a 1,2-diacyl-sn-glycero-3-phosphocholine + H2O in the intracellular. Phosphatidylcholine phosphatidohydrolase (EC 3.1.4.4), encoded by MetaCyc_GH5Y_32_MONOMER. KEGG R01310.
- H(+) + CMP + 3-(3-sn-phosphatidyl)-sn-glycerol 1-phosphate ⇌ a CDP-diacylglycerol + sn-glycerol 3-phosphate(2-) in the intracellular. CDP-diacylglycerol:sn-glycerol-3-phosphate 3-phosphatidyltransferase (EC 2.7.8.5), encoded by cpfrc_01188 or cpfrc_01262 or MetaCyc_GH5Y_1221_MONOMER or MetaCyc_GH5Y_1300_MONOMER. KEGG R01801.
- H(+) + diphosphate(3-) + a CDP-diacylglycerol ⇌ H(+) + a 1,2-diacylglycerol-3-phosphate + CTP(3-) in the intracellular. CTP:phosphatidate cytidyltransferase (EC 2.7.7.41), encoded by cpfrc_01310 or MetaCyc_GH5Y_1348_MONOMER. KEGG R01799.
- a 1,2-diacylglycerol-3-phosphate + CoA ⇌ 1-acyl-sn-glycerol 3-phosphate + acyl-CoA in the intracellular. acyl-CoA:1-acyl-sn-glycerol-3-phosphate 2-O-acyltransferase (EC 2.3.1.51), encoded by cpfrc_01418 or MetaCyc_GH5Y_1456_MONOMER. KEGG R02241.
- CoA + 1-acyl-sn-glycerol 3-phosphate ⇌ acyl-CoA + sn-glycerol 3-phosphate(2-) in the intracellular. acyl-CoA:sn-glycerol-3-phosphate 1-O-acyltransferase (EC 2.3.1.15), no gene assigned. KEGG R00851.
- H(+) + CMP + a cardiolipin ⇌ a CDP-diacylglycerol + sn-glycerol 3-phosphate(2-) in the intracellular. CDP-diacylglycerol:phosphatidylglycerol 3-phosphatidyltransferase (EC 2.7.8.-, 2.7.8.5), encoded by cpfrc_01823 or MetaCyc_GH5Y_1880_MONOMER. KEGG R02030.
- alditol + a cardiolipin ⇌ 2 sn-glycerol 3-phosphate(2-) in the intracellular. R07390 (EC 2.7.8.-), encoded by cpfrc_01823 or MetaCyc_GH5Y_1880_MONOMER. KEGG R07390.
- H2O + 3-(3-sn-phosphatidyl)-sn-glycerol 1-phosphate ⇌ sn-glycerol 3-phosphate(2-) + phosphate in the intracellular. Phosphatidylglycerophosphate phosphohydrolase (EC 3.1.3.27), no gene assigned. KEGG R02029.

Genes: cpfrc_01418, MetaCyc_GH5Y_1456_MONOMER, cpfrc_01968, cpfrc_01992, cpfrc_00914, MetaCyc_GH5Y_942_MONOMER, cpfrc_01868, cpfrc_01310, MetaCyc_GH5Y_1348_MONOMER, cpfrc_01188, cpfrc_01262, MetaCyc_GH5Y_1221_MONOMER, MetaCyc_GH5Y_1300_MONOMER, cpfrc_01823, MetaCyc_GH5Y_1880_MONOMER, MetaCyc_GH5Y_32_MONOMER